Porphyrin and chlorophyll metabolism in Mediterraneibacter gnavus ATCC 29149
Subsystem of Ruminococcus gnavus ATCC 29149 (medlocklab/iterative_pfba), a genome-scale metabolic model of Mediterraneibacter gnavus ATCC 29149. It holds 22 reactions and 13 genes.
The model file names no subsystems; reactions are grouped by the subsystem or pathway that their identifiers have in BiGG, VMH, KEGG or MetaCyc, so a group may be only a fragment of its pathway.

- H2O + 4 Porphobilinogen -> 4 NH3 + Hydroxymethylbilane in the cytosol. porphobilinogen:(4-[2-carboxyethyl]-3-[carboxymethyl]pyrrol-2-yl)methyltransferase (hydrolysing) (EC 2.5.1.61, 4.3.1.8), encoded by 411470__SBML_DOT)SBML_DOT__peg_._1172.
- Hydroxymethylbilane <-> H2O + UroporphyrinogenIII in the cytosol. Hydroxymethylbilane hydro-lyase(cyclizing) (EC 4.2.1.75), encoded by 411470__SBML_DOT)SBML_DOT__peg_._1171.
- 4 H2O + 4 ATP + 4 L-Glutamine + Adenosyl cobyrinate diamide <-> 4 ADP + 4 Phosphate + 4 L-Glutamate + 4 H+ + Adenosylcobyric acid in the cytosol. adenosylcobyric acid synthase (glutamine-hydrolysing) (EC 6.3.5.10), encoded by 411470__SBML_DOT)SBML_DOT__peg_._1173.
- ATP + L-Glutamate + tRNA-Glu -> PPi + AMP + H+ + L-Glutamyl-tRNA-Glu in the cytosol. L-Glutamate:tRNA(Glu) ligase (AMP-forming) (EC 6.1.1.17, 6.1.1.24), encoded by 411470__SBML_DOT)SBML_DOT__peg_._1045.
- ATP + (R)-1-Aminopropan-2-yl phosphate + Adenosylcobyric acid <-> ADP + Phosphate + H+ + Adenosyl cobinamide phosphate in the cytosol. adenosylcobyric acid:(R)-1-aminopropan-2-yl phosphate ligase (EC 6.3.1.10), encoded by 411470__SBML_DOT)SBML_DOT__peg_._1175.
- ATP + Adenosyl cobinamide <-> ADP + H+ + Adenosyl cobinamide phosphate in the cytosol. Adenosyl cobinamide kinase (EC 2.7.1.156), encoded by 411470__SBML_DOT)SBML_DOT__peg_._1166 or 411470__SBML_DOT)SBML_DOT__peg_._1583.
- GTP + Adenosyl cobinamide phosphate <-> PPi + H+ + Adenosylcobinamide-GDP in the cytosol. Adenosyl cobinamide phosphate guanyltransferase (EC 2.7.7.62), encoded by 411470__SBML_DOT)SBML_DOT__peg_._1166.
- alpha-Ribazole + Adenosylcobinamide-GDP <-> H+ + GMP + Calomide in the cytosol. Adenosylcobalamin 5'-phosphate synthase (EC 2.7.8.26), encoded by 411470__SBML_DOT)SBML_DOT__peg_._1177.
- GTP + Adenosyl cobinamide <-> GDP + H+ + Adenosyl cobinamide phosphate in the cytosol. rxn04413 (EC 2.7.1.156), encoded by 411470__SBML_DOT)SBML_DOT__peg_._1166 or 411470__SBML_DOT)SBML_DOT__peg_._1583.
- ATP + 1-Aminopropan-2-ol + Adenosylcobyric acid <-> ADP + Phosphate + H+ + Adenosyl cobinamide in the cytosol. adenosylcobyric acid:(R)-1-aminopropan-2-ol ligase (ADP-forming) (EC 6.3.1.10), encoded by 411470__SBML_DOT)SBML_DOT__peg_._1175.
- NAD + H+ + 2 Cbl <-> NADH + 2 Vitamin B12r in the cytosol. cob(I)alamin:NAD+ oxidoreductase (EC 1.16.1.4), encoded by 411470__SBML_DOT)SBML_DOT__peg_._3122.
- Nicotinate ribonucleotide + Dimethylbenzimidazole <-> H+ + Niacin + alpha-Ribazole 5'-phosphate in the cytosol. Nicotinate-nucleotide:dimethylbenzimidazole phospho-D-ribosyltransferase (EC 2.4.2.21), encoded by 411470__SBML_DOT)SBML_DOT__peg_._1178.
- H2O + alpha-Ribazole 5'-phosphate -> Phosphate + alpha-Ribazole in the cytosol. alpha-ribazole 5-phosphate phosphatase (EC 3.1.3.73), encoded by 411470__SBML_DOT)SBML_DOT__peg_._1176.
- Precorrin 2 + NAD -> Sirohydrochlorin + 2 H+ + NADH in the cytosol. S-Adenosyl-L-methionine:uroporphyrin-III C-methyltransferase (EC 1.3.1.76), no gene assigned.
- Co2+ + Sirohydrochlorin <-> 2 H+ + Cobalt-precorrin 2 in the cytosol. sirohydrochlorin cobalt-lyase (EC 4.99.1.3), encoded by 411470__SBML_DOT)SBML_DOT__peg_._1185.
- Fe2+ + Sirohydrochlorin -> Siroheme + 2 H+ in the cytosol. S-Adenosyl-L-methionine:uroporphyrin-III C-methyltransferase (EC 4.99.1.4), no gene assigned.
- 2 H2O + 4 fe3 -> 4 Fe2+ + O2 + 4 H+ in the cytosol. Fe(II):oxygen oxidoreductase (EC 1.16.3.1), no gene assigned.
- Cobinamide + H+ + ATP -> Triphosphate + Adenosyl cobinamide in the cytosol. ATP:cobinamide Cobeta-adenosyltransferase (EC 2.5.1.17), no gene assigned.
- 2 H+ + Heme -> Fe2+ + Protoporphyrin in the cytosol. protoheme ferro-lyase (protoporphyrin-forming) (EC 4.99.1.1), no gene assigned.
- 6 H2O + 2 Protoporphyrin -> 2 ProtoporphyrinogenIX + 3 O2 in the cytosol. Protoporphyrinogen-IX:oxygen oxidoreductase (EC 1.3.3.4), no gene assigned.
- 2 CO2 + 2 H2O + ProtoporphyrinogenIX -> 2 H+ + O2 + CoproporphyrinogenIII in the cytosol. Coproporphyrinogen:oxygen oxidoreductase(decarboxylating) (EC 1.3.3.3), no gene assigned.
- CoproporphyrinogenIII + 4 CO2 -> UroporphyrinogenIII + 4 H+ in the cytosol. Uroporphyrinogen-III carboxy-lyase (EC 4.1.1.37), no gene assigned.

Genes: 411470__SBML_DOT, SBML_DOT__peg_._1175, SBML_DOT__peg_._1172, SBML_DOT__peg_._1171, SBML_DOT__peg_._1045, SBML_DOT__peg_._1166, SBML_DOT__peg_._1583, SBML_DOT__peg_._1173, SBML_DOT__peg_._3122, SBML_DOT__peg_._1185, SBML_DOT__peg_._1176, SBML_DOT__peg_._1177, SBML_DOT__peg_._1178